Pathway: Biosynthesis of secondary metabolites - Natronomonas pharaonis (part 1 of 2)
KEGG pathway nph01110
Organism: Natronomonas pharaonis (Prokaryotes > Archaea > Methanobacteriota > Natronomonas)
The steps and any description are KEGG's general ones. This genome's genes are matched to them by orthology.
Class: Pathway map

## Valine/isoleucine biosynthesis, pyruvate => valine / 2-oxobutanoate => isoleucine (module M00019, complete in this genome)
1) Pyruvate <=> (S)-2-Acetolactate. (S)-2-Acetolactate + CO2 <=> 2 Pyruvate (R00226, EC 2.2.1.6). Catalysed by acetolactate synthase I/II/III large subunit: ilvB1 (NP_2202A); acetolactate synthase I/III small subunit: ilvN (NP_2200A).
2) (S)-2-Acetolactate <=> 3-Hydroxy-3-methyl-2-oxobutanoic acid (R05071, EC 1.1.1.86). Catalysed by ketol-acid reductoisomerase: ilvC (NP_2198A).
3) 3-Hydroxy-3-methyl-2-oxobutanoic acid <=> (R)-2,3-Dihydroxy-3-methylbutanoate. (R)-2,3-Dihydroxy-3-methylbutanoate + NADP+ <=> 3-Hydroxy-3-methyl-2-oxobutanoic acid + NADPH + H+ (R04440, EC 1.1.1.86). Catalysed by ketol-acid reductoisomerase: ilvC.
  Alternative to steps 2-3: (S)-2-Acetolactate => (R)-2,3-Dihydroxy-3-methylbutanoate. (R)-2,3-Dihydroxy-3-methylbutanoate + NADP+ <=> (S)-2-Acetolactate + NADPH + H+ (R04439, EC 1.1.1.86). Catalysed by ketol-acid reductoisomerase: ilvC.
4) (R)-2,3-Dihydroxy-3-methylbutanoate <=> 3-Methyl-2-oxobutanoic acid. (R)-2,3-Dihydroxy-3-methylbutanoate <=> 3-Methyl-2-oxobutanoic acid + H2O (R04441, EC 4.2.1.9). Catalysed by dihydroxy-acid dehydratase: ilvD (NP_4926A).
5) 3-Methyl-2-oxobutanoic acid <=> L-Valine. L-Valine + 2-Oxoglutarate <=> 3-Methyl-2-oxobutanoic acid + L-Glutamate (R01214, EC 2.6.1.42). Catalysed by branched-chain amino acid aminotransferase: pabC (NP_0798A), ilvE1 (NP_5036A).
6) New starting compound: 2-Oxobutanoate <=> (S)-2-Aceto-2-hydroxybutanoate. Pyruvate + 2-Oxobutanoate <=> (S)-2-Aceto-2-hydroxybutanoate + CO2 (R08648, EC 2.2.1.6). Catalysed by acetolactate synthase I/II/III large subunit: ilvB1; acetolactate synthase I/III small subunit: ilvN.
7) (S)-2-Aceto-2-hydroxybutanoate <=> (R)-3-Hydroxy-3-methyl-2-oxopentanoate (R05069, EC 1.1.1.86). Catalysed by ketol-acid reductoisomerase: ilvC.
8) (R)-3-Hydroxy-3-methyl-2-oxopentanoate <=> (R)-2,3-Dihydroxy-3-methylpentanoate. (R)-2,3-Dihydroxy-3-methylpentanoate + NADP+ <=> (R)-3-Hydroxy-3-methyl-2-oxopentanoate + NADPH + H+ (R05068, EC 1.1.1.86). Catalysed by ketol-acid reductoisomerase: ilvC.
9) (R)-2,3-Dihydroxy-3-methylpentanoate <=> (S)-3-Methyl-2-oxopentanoic acid. (R)-2,3-Dihydroxy-3-methylpentanoate <=> (S)-3-Methyl-2-oxopentanoic acid + H2O (R05070, EC 4.2.1.9). Catalysed by dihydroxy-acid dehydratase: ilvD.
10) (S)-3-Methyl-2-oxopentanoic acid <=> L-Isoleucine. L-Isoleucine + 2-Oxoglutarate <=> (S)-3-Methyl-2-oxopentanoic acid + L-Glutamate (R02199, EC 2.6.1.42). Catalysed by branched-chain amino acid aminotransferase: pabC, ilvE1.

## C5 isoprenoid biosynthesis, mevalonate pathway, archaea (module M00849, complete in this genome)
1) Acetyl-CoA <=> Acetoacetyl-CoA. 2 Acetyl-CoA <=> CoA + Acetoacetyl-CoA (R00238, EC 2.3.1.16, 2.3.1.9). Catalysed by acetyl-CoA C-acetyltransferase: acaB8 (NP_2214A), acaB1 (NP_2606A), acaB3 (NP_3420A), acaB4 (NP_3438A), acaB7 (NP_3650A); acetyl-CoA acyltransferase: acaB6 (NP_2260A), acaB2 (NP_2612A), acaB5 (NP_4580A).
2) Acetoacetyl-CoA + Acetyl-CoA <=> (S)-3-Hydroxy-3-methylglutaryl-CoA. (S)-3-Hydroxy-3-methylglutaryl-CoA + CoA <=> Acetyl-CoA + H2O + Acetoacetyl-CoA (R01978, EC 2.3.3.10). Catalysed by hydroxymethylglutaryl-CoA synthase: NP_2608A, hmgB (NP_4836A).
3) (S)-3-Hydroxy-3-methylglutaryl-CoA <=> (R)-Mevalonate. (R)-Mevalonate + CoA + 2 NADP+ <=> (S)-3-Hydroxy-3-methylglutaryl-CoA + 2 NADPH + 2 H+ (R02082, EC 1.1.1.34). Catalysed by hydroxymethylglutaryl-CoA reductase (NADPH): hmgA1 (NP_2422A).
4) (R)-Mevalonate <=> (R)-5-Phosphomevalonate. ATP + (R)-Mevalonate <=> ADP + (R)-5-Phosphomevalonate (R02245, EC 2.7.1.36). Catalysed by mevalonate kinase: mvk (NP_2850A).
5) (R)-5-Phosphomevalonate <=> trans-Anhydromevalonate 5-phosphate. Reaction R12894. No gene is listed for this step.
6) trans-Anhydromevalonate 5-phosphate <=> Isopentenyl phosphate. Reaction R12895. No gene is listed for this step.
  Alternative to steps 5-6: (R)-5-Phosphomevalonate <=> Isopentenyl phosphate. (R)-5-Phosphomevalonate + ATP <=> Isopentenyl phosphate + ADP + Orthophosphate + CO2 (R10561, EC 4.1.1.99). Catalysed by phosphomevalonate decarboxylase: mvaD (NP_1580A).
7) From the product of step 3: (R)-Mevalonate <=> (R)-Mevalonate 3-phosphate. Reaction R10779. No gene is listed for this step.
8) (R)-Mevalonate 3-phosphate <=> (R)-Mevalonate 3,5-bisphosphate. Reaction R10780. No gene is listed for this step.
9) (R)-Mevalonate 3,5-bisphosphate <=> Isopentenyl phosphate. Reaction R10781. No gene is listed for this step.
10) Isopentenyl phosphate <=> Isopentenyl diphosphate. ATP + Isopentenyl phosphate <=> ADP + Isopentenyl diphosphate (R10093, EC 2.7.4.26). Catalysed by isopentenyl phosphate kinase: NP_2852A.
11) Isopentenyl diphosphate <=> Dimethylallyl diphosphate (R01123, EC 5.3.3.2). Catalysed by isopentenyl-diphosphate Delta-isomerase: idiB (NP_0360A), idiA (NP_4826A).

## Tryptophan biosynthesis, chorismate => tryptophan (module M00023, complete in this genome)
1) Chorismate <=> Anthranilate. Chorismate + Ammonia <=> Anthranilate + Pyruvate + H2O (R00985, EC 4.1.3.27). Catalysed by anthranilate synthase component I: pabB (NP_0802A), trpE1 (NP_3342A); anthranilate synthase component II: pabA (NP_0800A), trpG1 (NP_3344A). Alternatively: Chorismate + L-Glutamine <=> Anthranilate + Pyruvate + L-Glutamate (R00986, EC 4.1.3.27). Catalysed by anthranilate synthase component I: pabB, trpE1; anthranilate synthase component II: pabA, trpG1.
2) Anthranilate <=> N-(5-Phospho-D-ribosyl)anthranilate. N-(5-Phospho-D-ribosyl)anthranilate + Diphosphate <=> Anthranilate + 5-Phospho-alpha-D-ribose 1-diphosphate (R01073, EC 2.4.2.18). Catalysed by anthranilate phosphoribosyltransferase: trpD2 (NP_0532A), trpD3 (NP_3062A), trpD1 (NP_3338A).
3) N-(5-Phospho-D-ribosyl)anthranilate <=> 1-(2-Carboxyphenylamino)-1-deoxy-D-ribulose 5-phosphate (R03509, EC 5.3.1.24). Catalysed by phosphoribosylanthranilate isomerase: trpF (NP_3340A).
4) 1-(2-Carboxyphenylamino)-1-deoxy-D-ribulose 5-phosphate <=> Indoleglycerol phosphate. 1-(2-Carboxyphenylamino)-1-deoxy-D-ribulose 5-phosphate <=> Indoleglycerol phosphate + CO2 + H2O (R03508, EC 4.1.1.48). Catalysed by indole-3-glycerol phosphate synthase: trpC (NP_3166A).
5) Indoleglycerol phosphate <=> L-Tryptophan. L-Serine + Indoleglycerol phosphate <=> L-Tryptophan + D-Glyceraldehyde 3-phosphate + H2O (R02722, EC 4.2.1.20). Catalysed by tryptophan synthase alpha chain: trpA (NP_3162A); tryptophan synthase beta chain: trpB1 (NP_3164A), trpB2 (NP_3502A).

## Threonine biosynthesis, aspartate => homoserine => threonine (module M00018, complete in this genome)
1) L-Aspartate <=> 4-Phospho-L-aspartate. ATP + L-Aspartate <=> ADP + 4-Phospho-L-aspartate (R00480, EC 2.7.2.4). Catalysed by aspartate kinase: lysC (NP_0550A).
2) 4-Phospho-L-aspartate <=> L-Aspartate 4-semialdehyde. L-Aspartate 4-semialdehyde + Orthophosphate + NADP+ <=> 4-Phospho-L-aspartate + NADPH + H+ (R02291, EC 1.2.1.11). Catalysed by aspartate-semialdehyde dehydrogenase: asd (NP_1988A).
3) L-Aspartate 4-semialdehyde <=> L-Homoserine. L-Homoserine + NAD+ <=> L-Aspartate 4-semialdehyde + NADH + H+ (R01773, EC 1.1.1.3). Catalysed by homoserine dehydrogenase: hom (NP_0302A). Alternatively: L-Homoserine + NADP+ <=> L-Aspartate 4-semialdehyde + NADPH + H+ (R01775, EC 1.1.1.3). Catalysed by homoserine dehydrogenase: hom.
4) L-Homoserine <=> O-Phospho-L-homoserine. ATP + L-Homoserine <=> ADP + O-Phospho-L-homoserine (R01771, EC 2.7.1.39). Catalysed by homoserine kinase: thrB (NP_4524A).
5) O-Phospho-L-homoserine <=> L-Threonine. O-Phospho-L-homoserine + H2O <=> L-Threonine + Orthophosphate (R01466, EC 4.2.3.1). Catalysed by threonine synthase: thrC3 (NP_1632A), thrC2 (NP_4464A), thrC1 (NP_5280A).

## Bacterioruberin biosynthesis, archaea, lycopene => bacterioruberin (module M01041, complete in this genome)
1) Lycopene <=> Dihydroisopentenyldehydrorhodopin. Dimethylallyl diphosphate + Lycopene + H2O <=> Dihydroisopentenyldehydrorhodopin + Diphosphate (R12285, EC 2.5.1.150). Catalysed by lycopene elongase/hydratase (dihydrobisanhydrobacterioruberin-forming): lyeJ (NP_4766A).
2) Dihydroisopentenyldehydrorhodopin <=> Isopentenyldehydrorhodopin. Dihydroisopentenyldehydrorhodopin + Acceptor <=> Isopentenyldehydrorhodopin + Reduced acceptor (R12708, EC 1.3.99.37). Catalysed by 1-hydroxy-2-isopentenylcarotenoid 3,4-desaturase: crtI2 (NP_0204A), crtD (NP_4764A).
3) Isopentenyldehydrorhodopin <=> Dihydrobisanhydrobacterioruberin. Dimethylallyl diphosphate + Isopentenyldehydrorhodopin + H2O <=> Dihydrobisanhydrobacterioruberin + Diphosphate (R12286, EC 2.5.1.150). Catalysed by lycopene elongase/hydratase (dihydrobisanhydrobacterioruberin-forming): lyeJ.
4) Dihydrobisanhydrobacterioruberin <=> Bisanhydrobacterioruberin. Dihydrobisanhydrobacterioruberin + Acceptor <=> Bisanhydrobacterioruberin + Reduced acceptor (R12709, EC 1.3.99.37). Catalysed by 1-hydroxy-2-isopentenylcarotenoid 3,4-desaturase: crtI2, crtD.
5) Bisanhydrobacterioruberin <=> Monoanhydrobacterioruberin. Monoanhydrobacterioruberin <=> Bisanhydrobacterioruberin + H2O (R12712, EC 4.2.1.161). Catalysed by bisanhydrobacterioruberin hydratase: cruF (NP_4768A).
6) Monoanhydrobacterioruberin <=> Bacterioruberin. Bacterioruberin <=> Monoanhydrobacterioruberin + H2O (R12711, EC 4.2.1.161). Catalysed by bisanhydrobacterioruberin hydratase: cruF.

## Glyoxylate cycle (module M00012, complete in this genome)
1) Acetyl-CoA + Oxaloacetate <=> Citrate. Citrate + CoA <=> Acetyl-CoA + H2O + Oxaloacetate (R00351, EC 2.3.3.5). Catalysed by 2-methylcitrate synthase: citZ (NP_1314A).
2) Citrate <=> cis-Aconitate. Citrate <=> cis-Aconitate + H2O (R01325, EC 4.2.1.3). Catalysed by aconitate hydratase: citB1 (NP_0404A), citB2 (NP_1994A).
3) cis-Aconitate <=> Isocitrate. Isocitrate <=> cis-Aconitate + H2O (R01900, EC 4.2.1.3). Catalysed by aconitate hydratase: citB1, citB2.
4) Isocitrate <=> Glyoxylate. Isocitrate <=> Succinate + Glyoxylate (R00479, EC 4.1.3.1). Catalysed by isocitrate/methylisocitrate lyase: aceA (NP_4432A).
5) Acetyl-CoA + Glyoxylate => (S)-Malate. L-Malyl-CoA <=> Acetyl-CoA + Glyoxylate (R00473, EC 4.1.3.24). Catalysed by bifunctional (S)-malyl-CoA lyase/thioesterase: aceB (NP_4430A). Then: L-Malyl-CoA + H2O <=> (S)-Malate + CoA (R10612, EC 3.1.2.30). Catalysed by bifunctional (S)-malyl-CoA lyase/thioesterase: aceB.
6) (S)-Malate <=> Oxaloacetate. (S)-Malate + NAD+ <=> Oxaloacetate + NADH + H+ (R00342, EC 1.1.1.37). Catalysed by malate dehydrogenase: mdh (NP_0498A).

## Heme biosynthesis, archaea, siroheme => heme (module M00847, complete in this genome)
1) Siroheme <=> 12,18-Didecarboxysiroheme. Siroheme <=> 12,18-Didecarboxysiroheme + 2 CO2 (R12000, EC 4.1.1.111). Catalysed by siroheme decarboxylase: ahbA (NP_3064A), ahbB (NP_4498A).
2) 12,18-Didecarboxysiroheme <=> Fe-coproporphyrin III (R12001). Catalysed by Fe-coproporphyrin III synthase: ahbC (NP_1542A).
3) Fe-coproporphyrin III <=> Heme. Fe-coproporphyrin III + 2 S-Adenosyl-L-methionine <=> Heme + 2 CO2 + 2 5'-Deoxyadenosine + 2 L-Methionine (R12002, EC 1.3.98.6). Catalysed by AdoMet-dependent heme synthase: ahbD (NP_1546A). Alternatively: Fe-coproporphyrin III + 2 Hydrogen peroxide <=> Heme + 2 CO2 + 4 H2O (R11522, EC 1.3.98.5). Catalysed by hydrogen peroxide-dependent heme synthase: hemQ (NP_2262A).

## C10-C20 isoprenoid biosynthesis, bacteria (module M00364, complete in this genome)
1) Dimethylallyl diphosphate + Isopentenyl diphosphate <=> Geranyl diphosphate. Dimethylallyl diphosphate + Isopentenyl diphosphate <=> Diphosphate + Geranyl diphosphate (R01658, EC 2.5.1.1). Catalysed by geranylgeranyl diphosphate synthase, type I: idsA2 (NP_0604A), idsA3 (NP_3696A), idsA1 (NP_4556A).
2) Geranyl diphosphate + Isopentenyl diphosphate <=> trans,trans-Farnesyl diphosphate. Geranyl diphosphate + Isopentenyl diphosphate <=> Diphosphate + trans,trans-Farnesyl diphosphate (R02003, EC 2.5.1.10). Catalysed by geranylgeranyl diphosphate synthase, type I: idsA2, idsA3, idsA1.
3) trans,trans-Farnesyl diphosphate + Isopentenyl diphosphate <=> Geranylgeranyl diphosphate. trans,trans-Farnesyl diphosphate + Isopentenyl diphosphate <=> Diphosphate + Geranylgeranyl diphosphate (R02061, EC 2.5.1.29). Catalysed by geranylgeranyl diphosphate synthase, type I: idsA2, idsA3, idsA1.

## Cysteine biosynthesis, serine => cysteine (module M00021, complete in this genome)
1) L-Serine <=> O-Acetyl-L-serine. L-Serine + Acetyl-CoA <=> O-Acetyl-L-serine + CoA (R00586, EC 2.3.1.30). Catalysed by serine O-acetyltransferase: cysE (NP_4172A).
2) O-Acetyl-L-serine + Hydrogen sulfide <=> L-Cysteine. O-Acetyl-L-serine + Hydrogen sulfide <=> L-Cysteine + Acetate (R00897, EC 2.5.1.47). Catalysed by cysteine synthase: cysK2 (NP_3116A).

## Histidine biosynthesis, PRPP => histidine (module M00026, partly present)
1) 5-Phospho-alpha-D-ribose 1-diphosphate <=> 1-(5-Phospho-D-ribosyl)-ATP. 1-(5-Phospho-D-ribosyl)-ATP + Diphosphate <=> ATP + 5-Phospho-alpha-D-ribose 1-diphosphate (R01071, EC 2.4.2.17). Catalysed by ATP phosphoribosyltransferase: hisG (NP_1062A).
2) 1-(5-Phospho-D-ribosyl)-ATP <=> Phosphoribosyl-AMP. 1-(5-Phospho-D-ribosyl)-ATP + H2O <=> Phosphoribosyl-AMP + Diphosphate (R04035, EC 3.6.1.31). Catalysed by phosphoribosyl-ATP pyrophosphohydrolase: hisE (NP_0470A).
3) Phosphoribosyl-AMP <=> 5-(5-Phospho-D-ribosylaminoformimino)-1-(5-phosphoribosyl)-imidazole-4-carboxamide. Phosphoribosyl-AMP + H2O <=> 5-(5-Phospho-D-ribosylaminoformimino)-1-(5-phosphoribosyl)-imidazole-4-carboxamide (R04037, EC 3.5.4.19). Catalysed by phosphoribosyl-AMP cyclohydrolase: hisI (NP_5154A).
4) 5-(5-Phospho-D-ribosylaminoformimino)-1-(5-phosphoribosyl)-imidazole-4-carboxamide <=> N-(5'-Phospho-D-1'-ribulosylformimino)-5-amino-1-(5''-phospho-D-ribosyl)-4-imidazolecarboxamide (R04640, EC 5.3.1.16). Catalysed by phosphoribosylformimino-5-aminoimidazole carboxamide ribotide isomerase: hisA (NP_1268A).
5) N-(5'-Phospho-D-1'-ribulosylformimino)-5-amino-1-(5''-phospho-D-ribosyl)-4-imidazolecarboxamide <=> D-erythro-1-(Imidazol-4-yl)glycerol 3-phosphate. N-(5'-Phospho-D-1'-ribulosylformimino)-5-amino-1-(5''-phospho-D-ribosyl)-4-imidazolecarboxamide + L-Glutamine <=> D-erythro-1-(Imidazol-4-yl)glycerol 3-phosphate + 1-(5'-Phosphoribosyl)-5-amino-4-imidazolecarboxamide + L-Glutamate (R04558, EC 4.3.2.10). Catalysed by imidazole glycerol-phosphate synthase subunit HisF: hisF (NP_4158A); imidazole glycerol-phosphate synthase subunit HisH: hisH (NP_0082A).
6) D-erythro-1-(Imidazol-4-yl)glycerol 3-phosphate <=> 3-(Imidazol-4-yl)-2-oxopropyl phosphate. D-erythro-1-(Imidazol-4-yl)glycerol 3-phosphate <=> 3-(Imidazol-4-yl)-2-oxopropyl phosphate + H2O (R03457, EC 4.2.1.19). Catalysed by imidazoleglycerol-phosphate dehydratase: hisB (NP_2258A).
7) 3-(Imidazol-4-yl)-2-oxopropyl phosphate <=> L-Histidinol phosphate. L-Histidinol phosphate + 2-Oxoglutarate <=> 3-(Imidazol-4-yl)-2-oxopropyl phosphate + L-Glutamate (R03243, EC 2.6.1.9). Catalysed by histidinol-phosphate aminotransferase: hisC (NP_2140A).
8) L-Histidinol phosphate <=> L-Histidinol. Reaction R03013. No gene is listed for this step.
9) L-Histidinol <=> L-Histidinal. L-Histidinol + NAD+ <=> L-Histidinal + NADH + H+ (R03012, EC 1.1.1.23). Catalysed by histidinol dehydrogenase: hisD (NP_2876A).
10) L-Histidinal <=> L-Histidine. L-Histidinal + H2O + NAD+ <=> L-Histidine + NADH + H+ (R01163, EC 1.1.1.23). Catalysed by histidinol dehydrogenase: hisD.

## Siroheme biosynthesis, glutamyl-tRNA => siroheme (module M00846, partly present)
1) L-Glutamyl-tRNA(Glu) <=> (S)-4-Amino-5-oxopentanoate. L-Glutamyl-tRNA(Glu) + NADPH + H+ <=> (S)-4-Amino-5-oxopentanoate + tRNA(Glu) + NADP+ (R04109, EC 1.2.1.70). Catalysed by glutamyl-tRNA reductase: hemA (NP_4502A).
2) (S)-4-Amino-5-oxopentanoate <=> 5-Aminolevulinate. 5-Aminolevulinate <=> (S)-4-Amino-5-oxopentanoate (R02272, EC 5.4.3.8). Catalysed by glutamate-1-semialdehyde 2,1-aminomutase: hemL (NP_1246A).
3) 5-Aminolevulinate <=> Porphobilinogen. 2 5-Aminolevulinate <=> Porphobilinogen + 2 H2O (R00036, EC 4.2.1.24). Catalysed by porphobilinogen synthase: hemB (NP_0920A).
4) Porphobilinogen <=> Hydroxymethylbilane. 4 Porphobilinogen + H2O <=> Hydroxymethylbilane + 4 Ammonia (R00084, EC 2.5.1.61). Catalysed by hydroxymethylbilane synthase: hemC (NP_1326A).
5) Hydroxymethylbilane <=> Uroporphyrinogen III. Hydroxymethylbilane <=> Uroporphyrinogen III + H2O (R03165, EC 4.2.1.75). Catalysed by uroporphyrinogen-III synthase: hemD (NP_1330A).
6) Uroporphyrinogen III <=> Precorrin 2. 2 S-Adenosyl-L-methionine + Uroporphyrinogen III <=> 2 S-Adenosyl-L-homocysteine + Precorrin 2 (R03194, EC 2.1.1.107). Catalysed by uroporphyrin-III C-methyltransferase: sirA (NP_1328A).
7) Precorrin 2 <=> Sirohydrochlorin. Precorrin 2 + NAD+ <=> Sirohydrochlorin + NADH + H+ (R03947, EC 1.3.1.76). Catalysed by precorrin-2 dehydrogenase: sirC (NP_4500A).
8) Sirohydrochlorin <=> Siroheme. Reaction R02864. No gene is listed for this step.

## Lysine biosynthesis, DAP aminotransferase pathway, aspartate => lysine (module M00527, partly present)
1) L-Aspartate <=> 4-Phospho-L-aspartate. Reaction R00480 (lysC), as in step 1 of module M00018.
2) 4-Phospho-L-aspartate <=> L-Aspartate 4-semialdehyde. Reaction R02291 (asd), as in step 2 of module M00018.
3) L-Aspartate 4-semialdehyde <=> (2S,4S)-4-Hydroxy-2,3,4,5-tetrahydrodipicolinate. L-Aspartate 4-semialdehyde + Pyruvate <=> (2S,4S)-4-Hydroxy-2,3,4,5-tetrahydrodipicolinate + H2O (R10147, EC 4.3.3.7). Catalysed by 4-hydroxy-tetrahydrodipicolinate synthase: dapA (NP_1490A).
4) (2S,4S)-4-Hydroxy-2,3,4,5-tetrahydrodipicolinate <=> 2,3,4,5-Tetrahydrodipicolinate. 2,3,4,5-Tetrahydrodipicolinate + NAD+ + H2O <=> (2S,4S)-4-Hydroxy-2,3,4,5-tetrahydrodipicolinate + NADH + H+ (R04198, EC 1.17.1.8). Catalysed by 4-hydroxy-tetrahydrodipicolinate reductase: dapB (NP_1492A). Alternatively: 2,3,4,5-Tetrahydrodipicolinate + NADP+ + H2O <=> (2S,4S)-4-Hydroxy-2,3,4,5-tetrahydrodipicolinate + NADPH + H+ (R04199, EC 1.17.1.8). Catalysed by 4-hydroxy-tetrahydrodipicolinate reductase: dapB.
5) 2,3,4,5-Tetrahydrodipicolinate <=> LL-2,6-Diaminoheptanedioate. Reaction R07613. No gene is listed for this step.
6) LL-2,6-Diaminoheptanedioate <=> meso-2,6-Diaminoheptanedioate. Reaction R02735. No gene is listed for this step.
7) meso-2,6-Diaminoheptanedioate <=> L-Lysine. meso-2,6-Diaminoheptanedioate <=> L-Lysine + CO2 (R00451, EC 4.1.1.20). Catalysed by diaminopimelate decarboxylase: lysA (NP_1646A).

## Menaquinone biosynthesis, chorismate (+ polyprenyl-PP) => menaquinol (module M00116, partly present)
1) Chorismate <=> Isochorismate (R01717, EC 5.4.4.2). Catalysed by menaquinone-specific isochorismate synthase: menF (NP_2724A).
2) Isochorismate <=> 2-Succinyl-5-enolpyruvyl-6-hydroxy-3-cyclohexene-1-carboxylate. Isochorismate + 2-Oxoglutarate <=> 2-Succinyl-5-enolpyruvyl-6-hydroxy-3-cyclohexene-1-carboxylate + CO2 (R08165, EC 2.2.1.9). Catalysed by 2-succinyl-5-enolpyruvyl-6-hydroxy-3-cyclohexene-1-carboxylate synthase: menD (NP_2726A).
3) 2-Succinyl-5-enolpyruvyl-6-hydroxy-3-cyclohexene-1-carboxylate <=> (1R,6R)-6-Hydroxy-2-succinylcyclohexa-2,4-diene-1-carboxylate. Reaction R08166. No gene is listed for this step.
4) (1R,6R)-6-Hydroxy-2-succinylcyclohexa-2,4-diene-1-carboxylate <=> 2-Succinylbenzoate. 2-Succinylbenzoate + H2O <=> (1R,6R)-6-Hydroxy-2-succinylcyclohexa-2,4-diene-1-carboxylate (R04031, EC 4.2.1.113). Catalysed by o-succinylbenzoate synthase: menC (NP_2736A).
5) 2-Succinylbenzoate <=> 2-Succinylbenzoyl-CoA. ATP + 2-Succinylbenzoate + CoA <=> AMP + Diphosphate + 2-Succinylbenzoyl-CoA (R04030, EC 6.2.1.26). Catalysed by o-succinylbenzoate---CoA ligase: menE (NP_2738A).
6) 2-Succinylbenzoyl-CoA <=> 1,4-Dihydroxy-2-naphthoyl-CoA. 2-Succinylbenzoyl-CoA <=> 1,4-Dihydroxy-2-naphthoyl-CoA + H2O (R07263, EC 4.1.3.36). Catalysed by naphthoate synthase: menB (NP_2730A).
7) 1,4-Dihydroxy-2-naphthoyl-CoA <=> 1,4-Dihydroxy-2-naphthoate. Reaction R07262. No gene is listed for this step.
8) 1,4-Dihydroxy-2-naphthoate + all-trans-Polyprenyl diphosphate <=> Demethylmenaquinol. all-trans-Polyprenyl diphosphate + 1,4-Dihydroxy-2-naphthoate <=> Demethylmenaquinol + Diphosphate + CO2 (R10757, EC 2.5.1.74). Catalysed by 1,4-dihydroxy-2-naphthoate polyprenyltransferase: menA1 (NP_2734A), menA2 (NP_3556A).
9) Demethylmenaquinol <=> Menaquinol. Reaction R09736. No gene is listed for this step.

## Shikimate pathway, phosphoenolpyruvate + erythrose-4P => chorismate (module M00022, partly present)
1) Phosphoenolpyruvate + D-Erythrose 4-phosphate <=> 2-Dehydro-3-deoxy-D-arabino-heptonate 7-phosphate. Reaction R01826. No gene is listed for this step.
2) 2-Dehydro-3-deoxy-D-arabino-heptonate 7-phosphate <=> 3-Dehydroquinate. Reaction R03083. No gene is listed for this step.
3) 3-Dehydroquinate <=> 3-Dehydroshikimate. 3-Dehydroquinate <=> 3-Dehydroshikimate + H2O (R03084, EC 4.2.1.10). Catalysed by 3-dehydroquinate dehydratase I: aroD (NP_2240A).
4) 3-Dehydroshikimate <=> Shikimate. Shikimate + NADP+ <=> 3-Dehydroshikimate + NADPH + H+ (R02413, EC 1.1.1.25). Catalysed by shikimate dehydrogenase: aroE (NP_0806A).
5) Shikimate <=> Shikimate 3-phosphate. ATP + Shikimate <=> ADP + Shikimate 3-phosphate (R02412, EC 2.7.1.71). Catalysed by shikimate kinase: aroK (NP_3982A).
6) Shikimate 3-phosphate <=> 5-O-(1-Carboxyvinyl)-3-phosphoshikimate. Phosphoenolpyruvate + Shikimate 3-phosphate <=> Orthophosphate + 5-O-(1-Carboxyvinyl)-3-phosphoshikimate (R03460, EC 2.5.1.19). Catalysed by 3-phosphoshikimate 1-carboxyvinyltransferase: aroA (NP_3078A).
7) 5-O-(1-Carboxyvinyl)-3-phosphoshikimate <=> Chorismate. 5-O-(1-Carboxyvinyl)-3-phosphoshikimate <=> Chorismate + Orthophosphate (R01714, EC 4.2.3.5). Catalysed by chorismate synthase: aroC (NP_3082A).

## Ornithine-ammonia cycle (module M00978, partly present)
1) Ammonia <=> L-Glutamine. ATP + L-Glutamate + Ammonia <=> ADP + Orthophosphate + L-Glutamine (R00253, EC 6.3.1.2). Catalysed by glutamine synthetase: glnA1 (NP_0076A), glnA2 (NP_4376A).
2) L-Glutamine <=> Carbamoyl phosphate. 2 ATP + L-Glutamine + HCO3- + H2O <=> 2 ADP + Orthophosphate + L-Glutamate + Carbamoyl phosphate (R00575, EC 6.3.5.5). Catalysed by carbamoyl-phosphate synthase large subunit: carB (NP_4506A); carbamoyl-phosphate synthase small subunit: carA (NP_4830A).
3) Carbamoyl phosphate <=> L-Citrulline. Carbamoyl phosphate + L-Ornithine <=> Orthophosphate + L-Citrulline (R01398, EC 2.1.3.3). Catalysed by ornithine carbamoyltransferase: argF (NP_5268A).
4) L-Citrulline <=> N-(L-Arginino)succinate. ATP + L-Citrulline + L-Aspartate <=> AMP + Diphosphate + N-(L-Arginino)succinate (R01954, EC 6.3.4.5). Catalysed by argininosuccinate synthase: argG (NP_5252A).
5) N-(L-Arginino)succinate <=> L-Arginine. N-(L-Arginino)succinate <=> Fumarate + L-Arginine (R01086, EC 4.3.2.1). Catalysed by argininosuccinate lyase: argH (NP_5254A).
6) L-Arginine <=> CO2 + Ammonia. Reaction R13308. No gene is listed for this step.

## Pantothenate biosynthesis, valine/L-aspartate => pantothenate (module M00119, partly present)
1) L-Valine <=> 3-Methyl-2-oxobutanoic acid. Reaction R01214 (pabC, ilvE1), as in step 5 of module M00019.
2) 3-Methyl-2-oxobutanoic acid <=> 2-Dehydropantoate. 5,10-Methylenetetrahydrofolate + 3-Methyl-2-oxobutanoic acid + H2O <=> Tetrahydrofolate + 2-Dehydropantoate (R01226, EC 2.1.2.11). Catalysed by 3-methyl-2-oxobutanoate hydroxymethyltransferase: panB (NP_4334A).
3) 2-Dehydropantoate <=> (R)-Pantoate. (R)-Pantoate + NADP+ <=> 2-Dehydropantoate + NADPH + H+ (R02472, EC 1.1.1.169). Catalysed by 2-dehydropantoate 2-reductase: panE (NP_0942A).
4) New starting compound: L-Aspartate <=> beta-Alanine. L-Aspartate <=> beta-Alanine + CO2 (R00489, EC 4.1.1.11). Catalysed by tyrosine decarboxylase / aspartate 1-decarboxylase: panD (NP_1194A).
5) (R)-Pantoate + beta-Alanine <=> Pantothenate. Reaction R02473. No gene is listed for this step.

## Phenylalanine biosynthesis, chorismate => phenylpyruvate => phenylalanine (module M00024, partly present)
1) Chorismate <=> Prephenate (R01715, EC 5.4.99.5). Catalysed by chorismate mutase: aroQ (NP_3980A).
2) Prephenate <=> Phenylpyruvate. Prephenate <=> Phenylpyruvate + H2O + CO2 (R01373, EC 4.2.1.51). Catalysed by prephenate dehydratase: pheA (NP_0106A).
3) Phenylpyruvate <=> L-Phenylalanine. L-Phenylalanine + 2-Oxoglutarate <=> Phenylpyruvate + L-Glutamate (R00694, EC 2.6.1.1, 2.6.1.9). Catalysed by aspartate aminotransferase: aspC2 (NP_1666A), aspC3 (NP_4410A); histidinol-phosphate aminotransferase: hisC.

## Leucine biosynthesis, 2-oxoisovalerate => 2-oxoisocaproate (module M00432, partly present)
1) 3-Methyl-2-oxobutanoic acid + Acetyl-CoA <=> alpha-Isopropylmalate. Reaction R01213. No gene is listed for this step.
2) alpha-Isopropylmalate <=> (2R,3S)-3-Isopropylmalate. alpha-Isopropylmalate <=> 2-Isopropylmaleate + H2O (R03968, EC 4.2.1.33). Catalysed by 3-isopropylmalate/(R)-2-methylmalate dehydratase large subunit: leuC (NP_2194A); 3-isopropylmalate/(R)-2-methylmalate dehydratase small subunit: leuD (NP_2192A). Then: (2R,3S)-3-Isopropylmalate <=> 2-Isopropylmaleate + H2O (R04001, EC 4.2.1.33). Catalysed by 3-isopropylmalate/(R)-2-methylmalate dehydratase large subunit: leuC; 3-isopropylmalate/(R)-2-methylmalate dehydratase small subunit: leuD.
3) (2R,3S)-3-Isopropylmalate => 4-Methyl-2-oxopentanoate. (2R,3S)-3-Isopropylmalate + NAD+ <=> (2S)-2-Isopropyl-3-oxosuccinate + NADH + H+ (R04426, EC 1.1.1.85). Catalysed by 3-isopropylmalate dehydrogenase: leuB (NP_2190A). Then: 4-Methyl-2-oxopentanoate + CO2 <=> (2S)-2-Isopropyl-3-oxosuccinate (R01652). Non-enzymatic.

## Zeaxanthin biosynthesis, lycopene => beta-carotene => zeaxanthin (module M01045, partly present)
1) Lycopene <=> gamma-Carotene (R05341, EC 5.5.1.19). Catalysed by lycopene beta-cyclase: crtY (NP_0652A).
2) gamma-Carotene <=> beta-Carotene (R03824, EC 5.5.1.19). Catalysed by lycopene beta-cyclase: crtY.
3) beta-Carotene <=> beta-Cryptoxanthin. Reaction R07558. No gene is listed for this step.
4) beta-Cryptoxanthin <=> Zeaxanthin. Reaction R07559. No gene is listed for this step.

## Further reactions
  3-Oxo-OPC8-CoA <=> OPC6-CoA. OPC6-CoA + Acetyl-CoA <=> CoA + 3-Oxo-OPC8-CoA (R07891, EC 2.3.1.16). Catalysed by acetyl-CoA acyltransferase: acaB6, acaB2, acaB5.
  3-Oxo-OPC6-CoA <=> OPC4-CoA. OPC4-CoA + Acetyl-CoA <=> CoA + 3-Oxo-OPC6-CoA (R07895, EC 2.3.1.16). Catalysed by acetyl-CoA acyltransferase: acaB6, acaB2, acaB5.
  3-Oxo-OPC4-CoA <=> (+)-7-Isojasmonic acid CoA. (+)-7-Isojasmonic acid CoA + Acetyl-CoA <=> CoA + 3-Oxo-OPC4-CoA (R07899, EC 2.3.1.16). Catalysed by acetyl-CoA acyltransferase: acaB6, acaB2, acaB5.
  Geranylgeranyl diphosphate <=> Prephytoene diphosphate. 2 Geranylgeranyl diphosphate <=> Diphosphate + Prephytoene diphosphate (R02065, EC 2.5.1.32). Catalysed by 15-cis-phytoene synthase: crtB (NP_4770A).
  Prephytoene diphosphate <=> 15-cis-Phytoene. Prephytoene diphosphate <=> Diphosphate + 15-cis-Phytoene (R04218, EC 2.5.1.32). Catalysed by 15-cis-phytoene synthase: crtB.
  L-Glutamate <=> L-Glutamyl-tRNA(Glu). tRNA(Glu) + L-Glutamate + ATP <=> L-Glutamyl-tRNA(Glu) + Diphosphate + AMP (R05578, EC 6.1.1.17). Catalysed by glutamyl-tRNA synthetase: gltS (NP_3694A).
  D-Ribulose 1,5-bisphosphate <=> 2-Phosphoglycolate + 3-Phospho-D-glycerate. D-Ribulose 1,5-bisphosphate + Oxygen <=> 3-Phospho-D-glycerate + 2-Phosphoglycolate (R03140, EC 4.1.1.39). Catalysed by ribulose-bisphosphate carboxylase large chain: rbcL (NP_2770A).
  2-Phosphoglycolate <=> Glycolate. 2-Phosphoglycolate + H2O <=> Glycolate + Orthophosphate (R01334, EC 3.1.3.18). Catalysed by phosphoglycolate phosphatase: NP_1762A; phosphoglycolate phosphatase: NP_1738A.
  Glyoxylate + L-Glutamate <=> 2-Oxoglutarate + Glycine. Glycine + 2-Oxoglutarate <=> Glyoxylate + L-Glutamate (R00372, EC 2.6.1.44). Catalysed by alanine-glyoxylate transaminase / serine-glyoxylate transaminase / serine-pyruvate transaminase: NP_2578A.
  Glycine <=> L-Serine. 5,10-Methylenetetrahydrofolate + Glycine + H2O <=> Tetrahydrofolate + L-Serine (R00945, EC 2.1.2.1). Catalysed by glycine hydroxymethyltransferase: glyA (NP_2050A).
  L-Serine + Glyoxylate <=> Hydroxypyruvate + Glycine (R00588, EC 2.6.1.45). Catalysed by alanine-glyoxylate transaminase / serine-glyoxylate transaminase / serine-pyruvate transaminase: NP_2578A.
  Glycine <=> Ammonia. Glycine + Tetrahydrofolate + NAD+ <=> 5,10-Methylenetetrahydrofolate + Ammonia + CO2 + NADH + H+ (R01221, EC 1.4.1.27). Catalysed by glycine cleavage system P protein (glycine dehydrogenase) subunit 1: gcvP1 (NP_4596A); glycine cleavage system P protein (glycine dehydrogenase) subunit 2: gcvP2 (NP_4594A); dihydrolipoyl dehydrogenase: lpdA (NP_0104A); glycine cleavage system T protein (aminomethyltransferase): gcvT2 (NP_0436A), gcvT1 (NP_4774A); glycine cleavage system H protein: gcvH (NP_4772A).
  D-Ribulose 5-phosphate <=> L-3,4-Dihydroxybutan-2-one 4-phosphate. D-Ribulose 5-phosphate <=> L-3,4-Dihydroxybutan-2-one 4-phosphate + Formate (R07281, EC 4.1.99.12). Catalysed by 3,4-dihydroxy 2-butanone 4-phosphate synthase: ribB (NP_0074A).
  5-Amino-6-(1-D-ribitylamino)uracil + L-3,4-Dihydroxybutan-2-one 4-phosphate <=> 6,7-Dimethyl-8-(D-ribityl)lumazine. 5-Amino-6-(1-D-ribitylamino)uracil + L-3,4-Dihydroxybutan-2-one 4-phosphate <=> 6,7-Dimethyl-8-(D-ribityl)lumazine + 2 H2O + Orthophosphate (R04457, EC 2.5.1.78). Catalysed by 6,7-dimethyl-8-ribityllumazine synthase: ribH (NP_4412A).
